Pathway: Metabolic pathways - Vibrio parahaemolyticus BB22OP (part 1 of 9)
KEGG pathway vpb01100
Organism: Vibrio parahaemolyticus BB22OP (Prokaryotes > Bacteria > other Gammaproteobacteria > Vibrio)
Derived from the reference map by orthology, which does not show that the pathway is active here.
Class: Pathway map

[Fatty acid biosynthesis, elongation (module M00083, complete in this genome)]
1) Acetyl-[acyl-carrier protein] + Malonyl-[acyl-carrier protein] <=> Acetoacetyl-[acp]. Acetyl-[acyl-carrier protein] + Malonyl-[acyl-carrier protein] <=> Acetoacetyl-[acp] + CO2 + Acyl-carrier protein (R04355, EC 2.3.1.179, 2.3.1.41). Catalysed by 3-oxoacyl-[acyl-carrier-protein] synthase I: VPBB_0843, VPBB_2013; 3-oxoacyl-[acyl-carrier-protein] synthase II: VPBB_0840, VPBB_1886.
2) Acetoacetyl-[acp] <=> (3R)-3-Hydroxybutanoyl-[acyl-carrier protein]. (3R)-3-Hydroxybutanoyl-[acyl-carrier protein] + NADP+ <=> Acetoacetyl-[acp] + NADPH + H+ (R04533, EC 1.1.1.100). Catalysed by 3-oxoacyl-[acyl-carrier protein] reductase: VPBB_0841, VPBB_1888, VPBB_A0572, VPBB_A1020, VPBB_A1186.
3) (3R)-3-Hydroxybutanoyl-[acyl-carrier protein] <=> But-2-enoyl-[acyl-carrier protein]. (3R)-3-Hydroxybutanoyl-[acyl-carrier protein] <=> But-2-enoyl-[acyl-carrier protein] + H2O (R04428, EC 4.2.1.59). Catalysed by 3-hydroxyacyl-[acyl-carrier protein] dehydratase / trans-2-decenoyl-[acyl-carrier protein] isomerase: VPBB_1456; 3-hydroxyacyl-[acyl-carrier-protein] dehydratase: VPBB_2123.
4) But-2-enoyl-[acyl-carrier protein] <=> Butyryl-[acp]. Butyryl-[acp] + NAD+ <=> But-2-enoyl-[acyl-carrier protein] + NADH + H+ (R04429, EC 1.3.1.9). Catalysed by enoyl-[acyl-carrier protein] reductase / trans-2-enoyl-CoA reductase (NAD+): VPBB_1155, VPBB_A0817.
5) Butyryl-[acp] + Malonyl-[acyl-carrier protein] <=> 3-Oxohexanoyl-[acp]. Butyryl-[acp] + Malonyl-[acyl-carrier protein] <=> 3-Oxohexanoyl-[acp] + CO2 + Acyl-carrier protein (R04952, EC 2.3.1.179, 2.3.1.41). Catalysed by 3-oxoacyl-[acyl-carrier-protein] synthase I: VPBB_0843, VPBB_2013; 3-oxoacyl-[acyl-carrier-protein] synthase II: VPBB_0840, VPBB_1886.
6) 3-Oxohexanoyl-[acp] <=> (3R)-3-Hydroxyhexanoyl-[acyl-carrier protein]. (3R)-3-Hydroxyhexanoyl-[acyl-carrier protein] + NADP+ <=> 3-Oxohexanoyl-[acp] + NADPH + H+ (R04953, EC 1.1.1.100). Catalysed by 3-oxoacyl-[acyl-carrier protein] reductase: VPBB_0841, VPBB_1888, VPBB_A0572, VPBB_A1020, VPBB_A1186.
7) (3R)-3-Hydroxyhexanoyl-[acyl-carrier protein] <=> trans-Hex-2-enoyl-[acp]. (3R)-3-Hydroxyhexanoyl-[acyl-carrier protein] <=> trans-Hex-2-enoyl-[acp] + H2O (R04954, EC 4.2.1.59). Catalysed by 3-hydroxyacyl-[acyl-carrier protein] dehydratase / trans-2-decenoyl-[acyl-carrier protein] isomerase: VPBB_1456; 3-hydroxyacyl-[acyl-carrier-protein] dehydratase: VPBB_2123.
8) trans-Hex-2-enoyl-[acp] <=> Hexanoyl-[acp]. Hexanoyl-[acp] + NAD+ <=> trans-Hex-2-enoyl-[acp] + NADH + H+ (R04955, EC 1.3.1.9). Catalysed by enoyl-[acyl-carrier protein] reductase / trans-2-enoyl-CoA reductase (NAD+): VPBB_1155, VPBB_A0817.
9) Hexanoyl-[acp] + Malonyl-[acyl-carrier protein] <=> 3-Oxooctanoyl-[acp]. Hexanoyl-[acp] + Malonyl-[acyl-carrier protein] <=> 3-Oxooctanoyl-[acp] + CO2 + Acyl-carrier protein (R04957, EC 2.3.1.179, 2.3.1.41). Catalysed by 3-oxoacyl-[acyl-carrier-protein] synthase I: VPBB_0843, VPBB_2013; 3-oxoacyl-[acyl-carrier-protein] synthase II: VPBB_0840, VPBB_1886.
10) 3-Oxooctanoyl-[acp] <=> (3R)-3-Hydroxyoctanoyl-[acyl-carrier protein]. (3R)-3-Hydroxyoctanoyl-[acyl-carrier protein] + NADP+ <=> 3-Oxooctanoyl-[acp] + NADPH + H+ (R04536, EC 1.1.1.100). Catalysed by 3-oxoacyl-[acyl-carrier protein] reductase: VPBB_0841, VPBB_1888, VPBB_A0572, VPBB_A1020, VPBB_A1186.
11) (3R)-3-Hydroxyoctanoyl-[acyl-carrier protein] <=> trans-Oct-2-enoyl-[acp]. (3R)-3-Hydroxyoctanoyl-[acyl-carrier protein] <=> trans-Oct-2-enoyl-[acp] + H2O (R04537, EC 4.2.1.59). Catalysed by 3-hydroxyacyl-[acyl-carrier protein] dehydratase / trans-2-decenoyl-[acyl-carrier protein] isomerase: VPBB_1456; 3-hydroxyacyl-[acyl-carrier-protein] dehydratase: VPBB_2123.
12) trans-Oct-2-enoyl-[acp] <=> Octanoyl-[acp]. Octanoyl-[acp] + NAD+ <=> trans-Oct-2-enoyl-[acp] + NADH + H+ (R04958, EC 1.3.1.9). Catalysed by enoyl-[acyl-carrier protein] reductase / trans-2-enoyl-CoA reductase (NAD+): VPBB_1155, VPBB_A0817.
13) Octanoyl-[acp] + Malonyl-[acyl-carrier protein] <=> 3-Oxodecanoyl-[acp]. Octanoyl-[acp] + Malonyl-[acyl-carrier protein] <=> 3-Oxodecanoyl-[acp] + CO2 + Acyl-carrier protein (R04960, EC 2.3.1.179, 2.3.1.41). Catalysed by 3-oxoacyl-[acyl-carrier-protein] synthase I: VPBB_0843, VPBB_2013; 3-oxoacyl-[acyl-carrier-protein] synthase II: VPBB_0840, VPBB_1886.
14) 3-Oxodecanoyl-[acp] <=> (3R)-3-Hydroxydecanoyl-[acyl-carrier protein]. (3R)-3-Hydroxydecanoyl-[acyl-carrier protein] + NADP+ <=> 3-Oxodecanoyl-[acp] + NADPH (R04534, EC 1.1.1.100). Catalysed by 3-oxoacyl-[acyl-carrier protein] reductase: VPBB_0841, VPBB_1888, VPBB_A0572, VPBB_A1020, VPBB_A1186.
15) (3R)-3-Hydroxydecanoyl-[acyl-carrier protein] <=> trans-Dec-2-enoyl-[acp]. (3R)-3-Hydroxydecanoyl-[acyl-carrier protein] <=> trans-Dec-2-enoyl-[acp] + H2O (R04535, EC 4.2.1.59). Catalysed by 3-hydroxyacyl-[acyl-carrier protein] dehydratase / trans-2-decenoyl-[acyl-carrier protein] isomerase: VPBB_1456; 3-hydroxyacyl-[acyl-carrier-protein] dehydratase: VPBB_2123.
16) trans-Dec-2-enoyl-[acp] <=> Decanoyl-[acp]. Decanoyl-[acp] + NAD+ <=> trans-Dec-2-enoyl-[acp] + NADH + H+ (R04961, EC 1.3.1.9). Catalysed by enoyl-[acyl-carrier protein] reductase / trans-2-enoyl-CoA reductase (NAD+): VPBB_1155, VPBB_A0817.
17) Decanoyl-[acp] + Malonyl-[acyl-carrier protein] <=> 3-Oxododecanoyl-[acp]. Decanoyl-[acp] + Malonyl-[acyl-carrier protein] <=> 3-Oxododecanoyl-[acp] + CO2 + Acyl-carrier protein (R04963, EC 2.3.1.179, 2.3.1.41). Catalysed by 3-oxoacyl-[acyl-carrier-protein] synthase I: VPBB_0843, VPBB_2013; 3-oxoacyl-[acyl-carrier-protein] synthase II: VPBB_0840, VPBB_1886.
18) 3-Oxododecanoyl-[acp] <=> (3R)-3-Hydroxydodecanoyl-[acyl-carrier protein]. (3R)-3-Hydroxydodecanoyl-[acyl-carrier protein] + NADP+ <=> 3-Oxododecanoyl-[acp] + NADPH + H+ (R04964, EC 1.1.1.100). Catalysed by 3-oxoacyl-[acyl-carrier protein] reductase: VPBB_0841, VPBB_1888, VPBB_A0572, VPBB_A1020, VPBB_A1186.
19) (3R)-3-Hydroxydodecanoyl-[acyl-carrier protein] <=> trans-Dodec-2-enoyl-[acp]. (3R)-3-Hydroxydodecanoyl-[acyl-carrier protein] <=> trans-Dodec-2-enoyl-[acp] + H2O (R04965, EC 4.2.1.59). Catalysed by 3-hydroxyacyl-[acyl-carrier protein] dehydratase / trans-2-decenoyl-[acyl-carrier protein] isomerase: VPBB_1456; 3-hydroxyacyl-[acyl-carrier-protein] dehydratase: VPBB_2123.
20) trans-Dodec-2-enoyl-[acp] <=> Dodecanoyl-[acyl-carrier protein]. Dodecanoyl-[acyl-carrier protein] + NAD+ <=> trans-Dodec-2-enoyl-[acp] + NADH + H+ (R04724, EC 1.3.1.9). Catalysed by enoyl-[acyl-carrier protein] reductase / trans-2-enoyl-CoA reductase (NAD+): VPBB_1155, VPBB_A0817.
21) Dodecanoyl-[acyl-carrier protein] + Malonyl-[acyl-carrier protein] <=> 3-Oxotetradecanoyl-[acp]. Dodecanoyl-[acyl-carrier protein] + Malonyl-[acyl-carrier protein] <=> 3-Oxotetradecanoyl-[acp] + CO2 + Acyl-carrier protein (R04726, EC 2.3.1.179, 2.3.1.41). Catalysed by 3-oxoacyl-[acyl-carrier-protein] synthase I: VPBB_0843, VPBB_2013; 3-oxoacyl-[acyl-carrier-protein] synthase II: VPBB_0840, VPBB_1886.
22) 3-Oxotetradecanoyl-[acp] <=> (3R)-3-Hydroxytetradecanoyl-[acyl-carrier protein]. (3R)-3-Hydroxytetradecanoyl-[acyl-carrier protein] + NADP+ <=> 3-Oxotetradecanoyl-[acp] + NADPH + H+ (R04566, EC 1.1.1.100). Catalysed by 3-oxoacyl-[acyl-carrier protein] reductase: VPBB_0841, VPBB_1888, VPBB_A0572, VPBB_A1020, VPBB_A1186.
23) (3R)-3-Hydroxytetradecanoyl-[acyl-carrier protein] <=> trans-Tetradec-2-enoyl-[acp]. (3R)-3-Hydroxytetradecanoyl-[acyl-carrier protein] <=> trans-Tetradec-2-enoyl-[acp] + H2O (R04568, EC 4.2.1.59). Catalysed by 3-hydroxyacyl-[acyl-carrier protein] dehydratase / trans-2-decenoyl-[acyl-carrier protein] isomerase: VPBB_1456; 3-hydroxyacyl-[acyl-carrier-protein] dehydratase: VPBB_2123.
24) trans-Tetradec-2-enoyl-[acp] <=> Tetradecanoyl-[acp]. Tetradecanoyl-[acp] + NAD+ <=> trans-Tetradec-2-enoyl-[acp] + NADH + H+ (R04966, EC 1.3.1.9). Catalysed by enoyl-[acyl-carrier protein] reductase / trans-2-enoyl-CoA reductase (NAD+): VPBB_1155, VPBB_A0817.
25) Tetradecanoyl-[acp] + Malonyl-[acyl-carrier protein] <=> 3-Oxohexadecanoyl-[acp]. Tetradecanoyl-[acp] + Malonyl-[acyl-carrier protein] <=> 3-Oxohexadecanoyl-[acp] + CO2 + Acyl-carrier protein (R04968, EC 2.3.1.179, 2.3.1.41). Catalysed by 3-oxoacyl-[acyl-carrier-protein] synthase I: VPBB_0843, VPBB_2013; 3-oxoacyl-[acyl-carrier-protein] synthase II: VPBB_0840, VPBB_1886.
26) 3-Oxohexadecanoyl-[acp] <=> (3R)-3-Hydroxypalmitoyl-[acyl-carrier protein]. (3R)-3-Hydroxypalmitoyl-[acyl-carrier protein] + NADP+ <=> 3-Oxohexadecanoyl-[acp] + NADPH + H+ (R04543, EC 1.1.1.100). Catalysed by 3-oxoacyl-[acyl-carrier protein] reductase: VPBB_0841, VPBB_1888, VPBB_A0572, VPBB_A1020, VPBB_A1186.
27) (3R)-3-Hydroxypalmitoyl-[acyl-carrier protein] <=> trans-Hexadec-2-enoyl-[acp]. (3R)-3-Hydroxypalmitoyl-[acyl-carrier protein] <=> trans-Hexadec-2-enoyl-[acp] + H2O (R04544, EC 4.2.1.59). Catalysed by 3-hydroxyacyl-[acyl-carrier protein] dehydratase / trans-2-decenoyl-[acyl-carrier protein] isomerase: VPBB_1456; 3-hydroxyacyl-[acyl-carrier-protein] dehydratase: VPBB_2123.
28) trans-Hexadec-2-enoyl-[acp] <=> Hexadecanoyl-[acp]. Hexadecanoyl-[acp] + NAD+ <=> trans-Hexadec-2-enoyl-[acp] + NADH + H+ (R04969, EC 1.3.1.9). Catalysed by enoyl-[acyl-carrier protein] reductase / trans-2-enoyl-CoA reductase (NAD+): VPBB_1155, VPBB_A0817.

[beta-Oxidation (module M00087, complete in this genome)]
1) Palmitoyl-CoA <=> trans-Hexadec-2-enoyl-CoA. Palmitoyl-CoA + FAD <=> trans-Hexadec-2-enoyl-CoA + FADH2 (R01279, EC 1.3.99.-). Catalysed by acyl-CoA dehydrogenase: VPBB_1154, VPBB_2105.
2) trans-Hexadec-2-enoyl-CoA <=> (S)-3-Hydroxyhexadecanoyl-CoA. (S)-3-Hydroxyhexadecanoyl-CoA <=> trans-Hexadec-2-enoyl-CoA + H2O (R04738, EC 4.2.1.17). Catalysed by 3-hydroxyacyl-CoA dehydrogenase / enoyl-CoA hydratase / 3-hydroxybutyryl-CoA epimerase: VPBB_2026; 3-hydroxyacyl-CoA dehydrogenase / enoyl-CoA hydratase / 3-hydroxybutyryl-CoA epimerase / enoyl-CoA isomerase: VPBB_0029.
3) (S)-3-Hydroxyhexadecanoyl-CoA <=> 3-Oxopalmitoyl-CoA. (S)-3-Hydroxyhexadecanoyl-CoA + NAD+ <=> 3-Oxopalmitoyl-CoA + NADH + H+ (R04737, EC 1.1.1.35). Catalysed by 3-hydroxyacyl-CoA dehydrogenase / enoyl-CoA hydratase / 3-hydroxybutyryl-CoA epimerase: VPBB_2026; 3-hydroxyacyl-CoA dehydrogenase / enoyl-CoA hydratase / 3-hydroxybutyryl-CoA epimerase / enoyl-CoA isomerase: VPBB_0029.
4) 3-Oxopalmitoyl-CoA <=> Tetradecanoyl-CoA + Acetyl-CoA. Tetradecanoyl-CoA + Acetyl-CoA <=> CoA + 3-Oxopalmitoyl-CoA (R03991, EC 2.3.1.16). Catalysed by acetyl-CoA acyltransferase: VPBB_0028, VPBB_2027.
5) Tetradecanoyl-CoA <=> trans-Tetradec-2-enoyl-CoA. Tetradecanoyl-CoA + FAD <=> trans-Tetradec-2-enoyl-CoA + FADH2 (R03990, EC 1.3.99.-). Catalysed by acyl-CoA dehydrogenase: VPBB_1154, VPBB_2105.
6) trans-Tetradec-2-enoyl-CoA <=> (S)-3-Hydroxytetradecanoyl-CoA. (S)-3-Hydroxytetradecanoyl-CoA <=> trans-Tetradec-2-enoyl-CoA + H2O (R04740, EC 4.2.1.17). Catalysed by 3-hydroxyacyl-CoA dehydrogenase / enoyl-CoA hydratase / 3-hydroxybutyryl-CoA epimerase: VPBB_2026; 3-hydroxyacyl-CoA dehydrogenase / enoyl-CoA hydratase / 3-hydroxybutyryl-CoA epimerase / enoyl-CoA isomerase: VPBB_0029.
7) (S)-3-Hydroxytetradecanoyl-CoA <=> 3-Oxotetradecanoyl-CoA. (S)-3-Hydroxytetradecanoyl-CoA + NAD+ <=> 3-Oxotetradecanoyl-CoA + NADH (R04739, EC 1.1.1.35). Catalysed by 3-hydroxyacyl-CoA dehydrogenase / enoyl-CoA hydratase / 3-hydroxybutyryl-CoA epimerase: VPBB_2026; 3-hydroxyacyl-CoA dehydrogenase / enoyl-CoA hydratase / 3-hydroxybutyryl-CoA epimerase / enoyl-CoA isomerase: VPBB_0029.
8) 3-Oxotetradecanoyl-CoA <=> Lauroyl-CoA + Acetyl-CoA. Lauroyl-CoA + Acetyl-CoA <=> CoA + 3-Oxotetradecanoyl-CoA (R03858, EC 2.3.1.16). Catalysed by acetyl-CoA acyltransferase: VPBB_0028, VPBB_2027.
9) Lauroyl-CoA <=> 2-trans-Dodecenoyl-CoA. Lauroyl-CoA + FAD <=> 2-trans-Dodecenoyl-CoA + FADH2 (R03857, EC 1.3.99.-). Catalysed by acyl-CoA dehydrogenase: VPBB_1154, VPBB_2105.
10) 2-trans-Dodecenoyl-CoA <=> (S)-3-Hydroxydodecanoyl-CoA. (S)-3-Hydroxydodecanoyl-CoA <=> 2-trans-Dodecenoyl-CoA + H2O (R04170, EC 4.2.1.17). Catalysed by 3-hydroxyacyl-CoA dehydrogenase / enoyl-CoA hydratase / 3-hydroxybutyryl-CoA epimerase: VPBB_2026; 3-hydroxyacyl-CoA dehydrogenase / enoyl-CoA hydratase / 3-hydroxybutyryl-CoA epimerase / enoyl-CoA isomerase: VPBB_0029.
11) (S)-3-Hydroxydodecanoyl-CoA <=> 3-Oxododecanoyl-CoA. (S)-3-Hydroxydodecanoyl-CoA + NAD+ <=> 3-Oxododecanoyl-CoA + NADH + H+ (R04741, EC 1.1.1.35). Catalysed by 3-hydroxyacyl-CoA dehydrogenase / enoyl-CoA hydratase / 3-hydroxybutyryl-CoA epimerase: VPBB_2026; 3-hydroxyacyl-CoA dehydrogenase / enoyl-CoA hydratase / 3-hydroxybutyryl-CoA epimerase / enoyl-CoA isomerase: VPBB_0029.
12) 3-Oxododecanoyl-CoA <=> Decanoyl-CoA + Acetyl-CoA. Decanoyl-CoA + Acetyl-CoA <=> CoA + 3-Oxododecanoyl-CoA (R04742, EC 2.3.1.16). Catalysed by acetyl-CoA acyltransferase: VPBB_0028, VPBB_2027.
13) Decanoyl-CoA <=> trans-Dec-2-enoyl-CoA. Decanoyl-CoA + FAD <=> trans-Dec-2-enoyl-CoA + FADH2 (R04754, EC 1.3.99.-). Catalysed by acyl-CoA dehydrogenase: VPBB_1154, VPBB_2105.
14) trans-Dec-2-enoyl-CoA <=> (S)-Hydroxydecanoyl-CoA. (S)-Hydroxydecanoyl-CoA <=> trans-Dec-2-enoyl-CoA + H2O (R04744, EC 4.2.1.17). Catalysed by 3-hydroxyacyl-CoA dehydrogenase / enoyl-CoA hydratase / 3-hydroxybutyryl-CoA epimerase: VPBB_2026; 3-hydroxyacyl-CoA dehydrogenase / enoyl-CoA hydratase / 3-hydroxybutyryl-CoA epimerase / enoyl-CoA isomerase: VPBB_0029.
15) (S)-Hydroxydecanoyl-CoA <=> 3-Oxodecanoyl-CoA. Reaction R04743. No gene is listed for this step.
16) 3-Oxodecanoyl-CoA <=> Octanoyl-CoA + Acetyl-CoA. Octanoyl-CoA + Acetyl-CoA <=> CoA + 3-Oxodecanoyl-CoA (R03778, EC 2.3.1.16). Catalysed by acetyl-CoA acyltransferase: VPBB_0028, VPBB_2027.
17) Octanoyl-CoA <=> trans-Oct-2-enoyl-CoA. Octanoyl-CoA + FAD <=> trans-Oct-2-enoyl-CoA + FADH2 (R03777, EC 1.3.99.-). Catalysed by acyl-CoA dehydrogenase: VPBB_1154, VPBB_2105.
18) trans-Oct-2-enoyl-CoA <=> (S)-3-Hydroxyoctanoyl-CoA. (S)-3-Hydroxyoctanoyl-CoA <=> trans-Oct-2-enoyl-CoA + H2O (R04746, EC 4.2.1.17). Catalysed by 3-hydroxyacyl-CoA dehydrogenase / enoyl-CoA hydratase / 3-hydroxybutyryl-CoA epimerase: VPBB_2026; 3-hydroxyacyl-CoA dehydrogenase / enoyl-CoA hydratase / 3-hydroxybutyryl-CoA epimerase / enoyl-CoA isomerase: VPBB_0029.
19) (S)-3-Hydroxyoctanoyl-CoA <=> 3-Oxooctanoyl-CoA. (S)-3-Hydroxyoctanoyl-CoA + NAD+ <=> 3-Oxooctanoyl-CoA + NADH + H+ (R04745, EC 1.1.1.35). Catalysed by 3-hydroxyacyl-CoA dehydrogenase / enoyl-CoA hydratase / 3-hydroxybutyryl-CoA epimerase: VPBB_2026; 3-hydroxyacyl-CoA dehydrogenase / enoyl-CoA hydratase / 3-hydroxybutyryl-CoA epimerase / enoyl-CoA isomerase: VPBB_0029.
20) 3-Oxooctanoyl-CoA <=> Hexanoyl-CoA + Acetyl-CoA. Hexanoyl-CoA + Acetyl-CoA <=> CoA + 3-Oxooctanoyl-CoA (R04747, EC 2.3.1.16). Catalysed by acetyl-CoA acyltransferase: VPBB_0028, VPBB_2027.
21) Hexanoyl-CoA <=> trans-Hex-2-enoyl-CoA. Hexanoyl-CoA + FAD <=> trans-Hex-2-enoyl-CoA + FADH2 (R04751, EC 1.3.99.-). Catalysed by acyl-CoA dehydrogenase: VPBB_1154, VPBB_2105.
22) trans-Hex-2-enoyl-CoA <=> (S)-Hydroxyhexanoyl-CoA. (S)-Hydroxyhexanoyl-CoA <=> trans-Hex-2-enoyl-CoA + H2O (R04749, EC 4.2.1.17). Catalysed by 3-hydroxyacyl-CoA dehydrogenase / enoyl-CoA hydratase / 3-hydroxybutyryl-CoA epimerase: VPBB_2026; 3-hydroxyacyl-CoA dehydrogenase / enoyl-CoA hydratase / 3-hydroxybutyryl-CoA epimerase / enoyl-CoA isomerase: VPBB_0029.
23) (S)-Hydroxyhexanoyl-CoA <=> 3-Oxohexanoyl-CoA. (S)-Hydroxyhexanoyl-CoA + NAD+ <=> 3-Oxohexanoyl-CoA + NADH + H+ (R04748, EC 1.1.1.35). Catalysed by 3-hydroxyacyl-CoA dehydrogenase / enoyl-CoA hydratase / 3-hydroxybutyryl-CoA epimerase: VPBB_2026; 3-hydroxyacyl-CoA dehydrogenase / enoyl-CoA hydratase / 3-hydroxybutyryl-CoA epimerase / enoyl-CoA isomerase: VPBB_0029.
24) 3-Oxohexanoyl-CoA <=> Butanoyl-CoA + Acetyl-CoA. Acetyl-CoA + Butanoyl-CoA <=> CoA + 3-Oxohexanoyl-CoA (R01177, EC 2.3.1.16, 2.3.1.9). Catalysed by acetyl-CoA C-acetyltransferase: VPBB_A0566, VPBB_A1026, VPBB_A1104; acetyl-CoA acyltransferase: VPBB_0028, VPBB_2027.
25) Butanoyl-CoA <=> Crotonoyl-CoA. Butanoyl-CoA + FAD <=> FADH2 + Crotonoyl-CoA (R01175, EC 1.3.99.-). Catalysed by acyl-CoA dehydrogenase: VPBB_1154, VPBB_2105.
26) Crotonoyl-CoA <=> (S)-3-Hydroxybutanoyl-CoA. (S)-3-Hydroxybutanoyl-CoA <=> Crotonoyl-CoA + H2O (R03026, EC 4.2.1.17). Catalysed by 3-hydroxyacyl-CoA dehydrogenase / enoyl-CoA hydratase / 3-hydroxybutyryl-CoA epimerase: VPBB_2026; 3-hydroxyacyl-CoA dehydrogenase / enoyl-CoA hydratase / 3-hydroxybutyryl-CoA epimerase / enoyl-CoA isomerase: VPBB_0029.
27) (S)-3-Hydroxybutanoyl-CoA <=> Acetoacetyl-CoA. (S)-3-Hydroxybutanoyl-CoA + NAD+ <=> Acetoacetyl-CoA + NADH + H+ (R01975, EC 1.1.1.35). Catalysed by 3-hydroxyacyl-CoA dehydrogenase / enoyl-CoA hydratase / 3-hydroxybutyryl-CoA epimerase: VPBB_2026; 3-hydroxyacyl-CoA dehydrogenase / enoyl-CoA hydratase / 3-hydroxybutyryl-CoA epimerase / enoyl-CoA isomerase: VPBB_0029.
28) Acetoacetyl-CoA <=> Acetyl-CoA. 2 Acetyl-CoA <=> CoA + Acetoacetyl-CoA (R00238, EC 2.3.1.16, 2.3.1.9). Catalysed by acetyl-CoA C-acetyltransferase: VPBB_A0566, VPBB_A1026, VPBB_A1104; acetyl-CoA acyltransferase: VPBB_0028, VPBB_2027.

[Tetrahydrofolate biosynthesis, GTP => THF (module M00126, complete in this genome)]
1) GTP <=> Formamidopyrimidine nucleoside triphosphate. GTP + H2O <=> Formamidopyrimidine nucleoside triphosphate (R00428, EC 3.5.4.16). Catalysed by GTP cyclohydrolase IA: VPBB_A1069.
2) Formamidopyrimidine nucleoside triphosphate <=> 2,5-Diaminopyrimidine nucleoside triphosphate. Formamidopyrimidine nucleoside triphosphate + H2O <=> 2,5-Diaminopyrimidine nucleoside triphosphate + Formate (R05046, EC 3.5.4.16). Catalysed by GTP cyclohydrolase IA: VPBB_A1069.
3) 2,5-Diaminopyrimidine nucleoside triphosphate <=> 2,5-Diamino-6-(5'-triphosphoryl-3',4'-trihydroxy-2'-oxopentyl)-amino-4-oxopyrimidine (R05048, EC 3.5.4.16). Catalysed by GTP cyclohydrolase IA: VPBB_A1069.
4) 2,5-Diamino-6-(5'-triphosphoryl-3',4'-trihydroxy-2'-oxopentyl)-amino-4-oxopyrimidine <=> 7,8-Dihydroneopterin 3'-triphosphate. 7,8-Dihydroneopterin 3'-triphosphate + H2O <=> 2,5-Diamino-6-(5'-triphosphoryl-3',4'-trihydroxy-2'-oxopentyl)-amino-4-oxopyrimidine (R04639, EC 3.5.4.16). Catalysed by GTP cyclohydrolase IA: VPBB_A1069.
5) 7,8-Dihydroneopterin 3'-triphosphate <=> Dihydroneopterin phosphate. 7,8-Dihydroneopterin 3'-triphosphate + H2O <=> Dihydroneopterin phosphate + Diphosphate (R04638, EC 3.6.1.67). Catalysed by dihydroneopterin triphosphate diphosphatase: VPBB_A0698.
6) Dihydroneopterin phosphate <=> 7,8-Dihydroneopterin. Reaction R04621. No gene is listed for this step.
- Alternative to steps 5-6: 7,8-Dihydroneopterin 3'-triphosphate <=> 7,8-Dihydroneopterin. 7,8-Dihydroneopterin 3'-triphosphate + 3 H2O <=> 7,8-Dihydroneopterin + 3 Orthophosphate (R04620, EC 3.1.3.1). Catalysed by alkaline phosphatase: VPBB_1983, VPBB_A0977; alkaline phosphatase D: VPBB_1186.
7) 7,8-Dihydroneopterin <=> 6-(Hydroxymethyl)-7,8-dihydropterin. 7,8-Dihydroneopterin <=> Glycolaldehyde + 6-(Hydroxymethyl)-7,8-dihydropterin (R03504, EC 4.1.2.25). Catalysed by 7,8-dihydroneopterin aldolase/epimerase/oxygenase: VPBB_0394.
8) 6-(Hydroxymethyl)-7,8-dihydropterin <=> 6-Hydroxymethyl-7,8-dihydropterin diphosphate. ATP + 6-(Hydroxymethyl)-7,8-dihydropterin <=> AMP + 6-Hydroxymethyl-7,8-dihydropterin diphosphate (R03503, EC 2.7.6.3). Catalysed by 2-amino-4-hydroxy-6-hydroxymethyldihydropteridine diphosphokinase: VPBB_0395, VPBB_2329.
9) From the product of step 7: 6-(Hydroxymethyl)-7,8-dihydropterin <=> Dihydropteroate. 6-(Hydroxymethyl)-7,8-dihydropterin + 4-Aminobenzoate <=> Dihydropteroate + H2O (R03066, EC 2.5.1.15). Catalysed by dihydropteroate synthase: VPBB_2287.
10) From the product of step 8: 6-Hydroxymethyl-7,8-dihydropterin diphosphate <=> Dihydropteroate. 6-Hydroxymethyl-7,8-dihydropterin diphosphate + 4-Aminobenzoate <=> Diphosphate + Dihydropteroate (R03067, EC 2.5.1.15). Catalysed by dihydropteroate synthase: VPBB_2287.
11) Dihydropteroate <=> Dihydrofolate. ATP + Dihydropteroate + L-Glutamate <=> ADP + Orthophosphate + Dihydrofolate (R02237, EC 6.3.2.12, 6.3.2.17). Catalysed by dihydrofolate synthase / folylpolyglutamate synthase: VPBB_2007.
12) Dihydrofolate <=> Tetrahydrofolate. Tetrahydrofolate + NAD+ <=> Dihydrofolate + NADH + H+ (R00936, EC 1.5.1.3). Catalysed by dihydrofolate reductase: VPBB_0342. Alternatively: Tetrahydrofolate + NADP+ <=> Dihydrofolate + NADPH + H+ (R00939, EC 1.5.1.3). Catalysed by dihydrofolate reductase: VPBB_0342.

[Pentose phosphate pathway (Pentose phosphate cycle) (module M00004, complete in this genome)]
1) beta-D-Glucose 6-phosphate <=> D-Glucono-1,5-lactone 6-phosphate. beta-D-Glucose 6-phosphate + NADP+ <=> D-Glucono-1,5-lactone 6-phosphate + NADPH + H+ (R02736, EC 1.1.1.363, 1.1.1.49). Catalysed by glucose-6-phosphate 1-dehydrogenase: VPBB_1570. Alternatively: beta-D-Glucose 6-phosphate + NAD+ <=> D-Glucono-1,5-lactone 6-phosphate + NADH + H+ (R10907, EC 1.1.1.363). Catalysed by glucose-6-phosphate 1-dehydrogenase: VPBB_1570.
2) D-Glucono-1,5-lactone 6-phosphate <=> 6-Phospho-D-gluconate. D-Glucono-1,5-lactone 6-phosphate + H2O <=> 6-Phospho-D-gluconate (R02035, EC 3.1.1.31). Catalysed by 6-phosphogluconolactonase: VPBB_1569.
3) 6-Phospho-D-gluconate <=> D-Ribulose 5-phosphate. 6-Phospho-D-gluconate + NADP+ <=> D-Ribulose 5-phosphate + CO2 + NADPH + H+ (R01528, EC 1.1.1.44). Catalysed by 6-phosphogluconate dehydrogenase: VPBB_1568. Alternatively: 6-Phospho-D-gluconate + NAD+ <=> D-Ribulose 5-phosphate + CO2 + NADH + H+ (R10221, EC 1.1.1.343). Catalysed by 6-phosphogluconate dehydrogenase: VPBB_1568.
4) D-Ribulose 5-phosphate <=> D-Xylulose 5-phosphate (R01529, EC 5.1.3.1). Catalysed by ribulose-phosphate 3-epimerase: VPBB_2599.
5) From the product of step 3: D-Ribulose 5-phosphate <=> D-Ribose 5-phosphate. D-Ribose 5-phosphate <=> D-Ribulose 5-phosphate (R01056, EC 5.3.1.6). Catalysed by ribose 5-phosphate isomerase A: VPBB_2412.
6) D-Ribose 5-phosphate + D-Xylulose 5-phosphate <=> Sedoheptulose 7-phosphate + D-Glyceraldehyde 3-phosphate. Sedoheptulose 7-phosphate + D-Glyceraldehyde 3-phosphate <=> D-Ribose 5-phosphate + D-Xylulose 5-phosphate (R01641, EC 2.2.1.1). Catalysed by transketolase: VPBB_2425, VPBB_A1082.
7) Sedoheptulose 7-phosphate + D-Glyceraldehyde 3-phosphate <=> D-Erythrose 4-phosphate + D-Fructose 6-phosphate (R08575, EC 2.2.1.2). Catalysed by transaldolase: VPBB_A1081.
8) D-Erythrose 4-phosphate + D-Xylulose 5-phosphate <=> D-Fructose 6-phosphate + D-Glyceraldehyde 3-phosphate. D-Fructose 6-phosphate + D-Glyceraldehyde 3-phosphate <=> D-Erythrose 4-phosphate + D-Xylulose 5-phosphate (R01067, EC 2.2.1.1). Catalysed by transketolase: VPBB_2425, VPBB_A1082.
9) D-Fructose 6-phosphate <=> alpha-D-Glucose 6-phosphate. alpha-D-Glucose 6-phosphate <=> D-Fructose 6-phosphate (R13199, EC 5.3.1.9). Catalysed by glucose-6-phosphate isomerase: VPBB_2589.
10) alpha-D-Glucose 6-phosphate <=> beta-D-Glucose 6-phosphate (R02739, EC 5.1.3.15, 5.3.1.9). Catalysed by glucose-6-phosphate 1-epimerase: VPBB_1978; glucose-6-phosphate isomerase: VPBB_2589.

[Citrate cycle (TCA cycle, Krebs cycle) (module M00009, complete in this genome)]
1) Acetyl-CoA + Oxaloacetate <=> Citrate. Citrate + CoA <=> Acetyl-CoA + H2O + Oxaloacetate (R00351, EC 2.3.3.1, 2.3.3.5). Catalysed by citrate synthase: VPBB_0799; 2-methylcitrate synthase: VPBB_1507.
2) Citrate <=> Isocitrate. Citrate <=> cis-Aconitate + H2O (R01325, EC 4.2.1.3). Catalysed by aconitate hydratase 2 / 2-methylisocitrate dehydratase: VPBB_2321. Then: Isocitrate <=> cis-Aconitate + H2O (R01900, EC 4.2.1.3). Catalysed by aconitate hydratase 2 / 2-methylisocitrate dehydratase: VPBB_2321. Alternatively: Citrate <=> Isocitrate (R01324, EC 4.2.1.3). Catalysed by aconitate hydratase 2 / 2-methylisocitrate dehydratase: VPBB_2321.
3) Isocitrate <=> 2-Oxoglutarate. Isocitrate + NADP+ <=> Oxalosuccinate + NADPH + H+ (R01899, EC 1.1.1.42). Catalysed by isocitrate dehydrogenase: VPBB_0962. Then: Oxalosuccinate <=> 2-Oxoglutarate + CO2 (R00268, EC 1.1.1.42). Catalysed by isocitrate dehydrogenase: VPBB_0962. Alternatively: Isocitrate + NADP+ <=> 2-Oxoglutarate + CO2 + NADPH + H+ (R00267, EC 1.1.1.42). Catalysed by isocitrate dehydrogenase: VPBB_0962.
4) 2-Oxoglutarate + Enzyme N6-(lipoyl)lysine => [Dihydrolipoyllysine-residue succinyltransferase] S-succinyldihydrolipoyllysine. 2-Oxoglutarate + Thiamin diphosphate <=> 3-Carboxy-1-hydroxypropyl-ThPP + CO2 (R00621, EC 1.2.4.2). Catalysed by 2-oxoglutarate dehydrogenase E1 component: VPBB_0804. Then: 3-Carboxy-1-hydroxypropyl-ThPP + Enzyme N6-(lipoyl)lysine <=> [Dihydrolipoyllysine-residue succinyltransferase] S-succinyldihydrolipoyllysine + Thiamin diphosphate (R03316, EC 1.2.4.2). Catalysed by 2-oxoglutarate dehydrogenase E1 component: VPBB_0804. Alternatively: 2-Oxoglutarate + Enzyme N6-(lipoyl)lysine <=> [Dihydrolipoyllysine-residue succinyltransferase] S-succinyldihydrolipoyllysine + CO2 (R01700, EC 1.2.4.2). Catalysed by 2-oxoglutarate dehydrogenase E1 component: VPBB_0804.
5) [Dihydrolipoyllysine-residue succinyltransferase] S-succinyldihydrolipoyllysine => Succinyl-CoA + Enzyme N6-(dihydrolipoyl)lysine. Succinyl-CoA + Enzyme N6-(dihydrolipoyl)lysine <=> CoA + [Dihydrolipoyllysine-residue succinyltransferase] S-succinyldihydrolipoyllysine (R02570, EC 2.3.1.61). Catalysed by 2-oxoglutarate dehydrogenase E2 component (dihydrolipoamide succinyltransferase): VPBB_0805.
6) Enzyme N6-(dihydrolipoyl)lysine <=> Enzyme N6-(lipoyl)lysine. Enzyme N6-(dihydrolipoyl)lysine + NAD+ <=> Enzyme N6-(lipoyl)lysine + NADH + H+ (R07618, EC 1.8.1.4). Catalysed by dihydrolipoyl dehydrogenase: VPBB_2339.
7) Succinyl-CoA <=> Succinate. ATP + Succinate + CoA <=> ADP + Orthophosphate + Succinyl-CoA (R00405, EC 6.2.1.5). Catalysed by succinyl-CoA synthetase alpha subunit: VPBB_0807; succinyl-CoA synthetase beta subunit: VPBB_0806.
8) Succinate <=> Fumarate. Quinone + Succinate <=> Hydroquinone + Fumarate (R02164, EC 1.3.5.1). Catalysed by succinate dehydrogenase flavoprotein subunit: VPBB_0802; succinate dehydrogenase iron-sulfur subunit: VPBB_0803; succinate dehydrogenase cytochrome b subunit: VPBB_0800; succinate dehydrogenase membrane anchor subunit: VPBB_0801; succinate dehydrogenase flavoprotein subunit: VPBB_2690; succinate dehydrogenase iron-sulfur subunit: VPBB_2691; succinate dehydrogenase subunit C: VPBB_2692; succinate dehydrogenase subunit D: VPBB_2693.
9) Fumarate <=> (S)-Malate. (S)-Malate <=> Fumarate + H2O (R01082, EC 4.2.1.2). Catalysed by fumarate hydratase, class I: VPBB_1725; fumarate hydratase, class II: VPBB_2722.
10) (S)-Malate <=> Oxaloacetate. (S)-Malate + NAD+ <=> Oxaloacetate + NADH + H+ (R00342, EC 1.1.1.37). Catalysed by malate dehydrogenase: VPBB_0334.

[Valine/isoleucine biosynthesis, pyruvate => valine / 2-oxobutanoate => isoleucine (module M00019, complete in this genome)]
1) Pyruvate <=> (S)-2-Acetolactate. (S)-2-Acetolactate + CO2 <=> 2 Pyruvate (R00226, EC 2.2.1.6). Catalysed by acetolactate synthase I/II/III large subunit: VPBB_0360, VPBB_2907; acetolactate synthase I/III small subunit: VPBB_0361; acetolactate synthase II small subunit: VPBB_2908.
2) (S)-2-Acetolactate <=> 3-Hydroxy-3-methyl-2-oxobutanoic acid (R05071, EC 1.1.1.86). Catalysed by ketol-acid reductoisomerase: VPBB_0035.
3) 3-Hydroxy-3-methyl-2-oxobutanoic acid => (R)-2,3-Dihydroxy-3-methylbutanoate. (R)-2,3-Dihydroxy-3-methylbutanoate + NADP+ <=> 3-Hydroxy-3-methyl-2-oxobutanoic acid + NADPH + H+ (R04440, EC 1.1.1.86). Catalysed by ketol-acid reductoisomerase: VPBB_0035.
